A KEGG organism pathway
Organism: Burkholderia sp. CCGE1003 (Prokaryotes > Bacteria > Betaproteobacteria > Burkholderia)
The steps and any description are KEGG's general ones. This genome's genes are matched to them by orthology.

Reaction sequence 1
1) D-Glucose 1-phosphate => dTDP-glucose. dTTP + D-Glucose 1-phosphate <=> Diphosphate + dTDP-glucose (R02328, EC 2.7.7.24). Catalysed by glucose-1-phosphate thymidylyltransferase: BC1003_0748.
2) dTDP-glucose => dTDP-4-oxo-6-deoxy-D-glucose. dTDP-glucose <=> dTDP-4-oxo-6-deoxy-D-glucose + H2O (R06513, EC 4.2.1.46). Catalysed by dTDP-glucose 4,6-dehydratase: BC1003_0747.
3) dTDP-4-oxo-6-deoxy-D-glucose <=> dTDP-4-dehydro-beta-L-rhamnose (R06514, EC 5.1.3.13). Catalysed by dTDP-4-dehydrorhamnose 3,5-epimerase: BC1003_0749, BC1003_2204.
4) dTDP-4-dehydro-beta-L-rhamnose => dTDP-L-rhamnose. dTDP-L-rhamnose + NADP+ <=> dTDP-4-dehydro-beta-L-rhamnose + NADPH + H+ (R02777, EC 1.1.1.133). Catalysed by dTDP-4-dehydrorhamnose reductase: BC1003_0750, BC1003_2281.

Compounds on the reference map, across all species
D-Glucose 1-phosphate; dTDP-4-dehydro-beta-L-rhamnose; dTDP-glucose; dTDP-6-deoxy-beta-L-talose; dTDP-L-rhamnose; dTDP-4-amino-4,6-dideoxy-D-glucose; dTDP-D-glucuronate; dTDP-3,4-dioxo-2,6-dideoxy-D-glucose; dTDP-D-fucose; dTDP-4-dimethylamino-4,6-dideoxy-5-C-methyl-D-allose; dTDP-4-oxo-5-C-methyl-L-rhamnose; dTDP-4-amino-4,6-dideoxy-5-C-methyl-D-allose; dTDP-4-oxo-6-deoxy-D-glucose; dTDP-3-oxo-6-deoxy-D-glucose; dTDP-3-oxo-4,6-dideoxy-D-glucose; dTDP-3-amino-3,4,6-trideoxy-D-glucose; dTDP-D-desosamine; dTDP-6-deoxy-D-allose; dTDP-3-methyl-4-oxo-2,6-dideoxy-L-allose; dTDP-L-mycarose; Maltol; dTDP-L-megosamine; dTDP-L-olivose; dTDP-L-oleandrose; dTDP-4-oxo-2,6-dideoxy-D-glucose; dTDP-3-amino-3,6-dideoxy-D-glucose; dTDP-4-oxo-6-deoxy-D-allose; dTDP-4-oxo-2,6-dideoxy-L-mannose; dTDP-4-oxo-2,6-dideoxy-D-allose; dTDP-D-mycaminose; dTDP-3-amino-2,3,6-trideoxy-4-keto-D-glucose; dTDP-5-dimethyl-L-lyxose; dTDP-3-oxo-2,6-dideoxy-D-glucose; dTDP-2,6-dideoxy-D-kanosamine; dTDP-D-angolosamine; dTDP-4-oxo-2,3,6-trideoxy-D-glucose; dTDP-4-amino-2,3,4,6-tetradeoxy-D-glucose; dTDP-D-forosamine; dTDP-3-methyl-4-oxo-2,6-dideoxy-D-glucose; dTDP-3-amino-3,6-dideoxy-alpha-D-galactopyranose; dTDP-3-dimethylamino-3,6-dideoxy-alpha-D-galactopyranose; dTDP-3-dehydro-6-deoxy-alpha-D-galactopyranose; dTDP-3-acetamido-3,6-dideoxy-alpha-D-galactopyranose; dTDP-alpha-D-fucofuranose; dTDP-3-O-methyl-4-oxo-2,6-dideoxy-L-mannose; dTDP-3-N,N-dimethylamino-2,3,6-trideoxy-4-keto-D-glucose; dTDP-3-N,N-dimethylamino-4-oxo-2,3,6-trideoxy-L-allose; dTDP-4-hydroxyamino-4,6-dideoxy-alpha-D-glucose; dTDP-4-deoxy-4-thio-alpha-D-digitoxose; dTDP-3-O-methyl-beta-L-rhamnose; dTDP-4-oxo-alpha-D-xylose; dTDP-4-oxo-2-deoxy-alpha-D-pentos-2-ene; dTDP-4-oxo-2-deoxy-beta-L-xylose; dTDP-4-amino-2,4-dideoxy-beta-L-xylose; dTDP-4-methylamino-2,4-dideoxy-beta-L-xylose; dTDP-4-ethylamino-3-O-methyl-2,4-dideoxy-L-threo-pentopyranose; dTDP-3-methyl-4-oxo-alpha-D-ribopyranose; dTDP-madurosamine

This pathway is Polyketide sugar unit biosynthesis - Burkholderia sp. CCGE1003.
KEGG pathway bgf00523
Class: Metabolism > Metabolism of terpenoids and polyketides

Modules complete in this genome
  dTDP-L-Rha biosynthesis, Glc-1P => dTDP-L-Rha (M00793)

Related pathways
  Novobiocin biosynthesis; Amino sugar and nucleotide sugar metabolism; Streptomycin biosynthesis; Biosynthesis of enediyne antibiotics
